workspaceTestingODEs (franciscozorrilla/Chalmers-iGEM2018): Cysteine and methionine metabolism
Organism: an organism or community that the file does not name
12 reactions.

1. Succinyl-CoA:L-homoserine O-succinyltransferase, EC 2.3.1.46
   L-Homoserine + Succinyl-CoA → CoA + O-Succinyl-L-homoserine  (c_ere)

2. O-succinyl-L-homoserine succinate-lyase (adding hydrogen sulfide), EC 2.5.1.48
   Hydrogen sulfide + O-Succinyl-L-homoserine → L-Homocysteine + Succinate  (c_ere)

3. methionine synthase, EC 2.1.1.13
   5-Methyltetrahydrofolate + L-Homocysteine → L-Methionine + 5,6,7,8-Tetrahydrofolate  (c_ere)

4. methionine adenosyltransferase, EC 2.5.1.6
   ATP + H2O + L-Methionine → S-Adenosyl-L-methionine + Phosphate + Diphosphate  (c_ere)

5. O-succinylhomoserine lyase (elimination), reversible, EC 2.5.1.48
   2-Oxobutanoate + Ammonium + Succinate → H2O + O-Succinyl-L-homoserine  (c_ere)

6. O-Succinyl-L-homoserine succinate-lyase (adding cysteine), EC 2.5.1.48
   L-Cysteine + O-Succinyl-L-homoserine → Succinate + L-Cystathionine  (c_ere) Closed in the default model.

7. L-cystathionine L-homocysteine-lyase (deaminating; pyruvate-forming), EC 4.4.1.8
   H2O + L-Cystathionine → L-Homocysteine + Ammonium + Pyruvate  (c_ere)

8. L-Cysteine hydrogen-sulfide-lyase (deaminating; pyruvate-forming), EC 4.4.1.8
   L-Cysteine + H2O ⇌ Hydrogen sulfide + Ammonium + Pyruvate  (c_ere)

9. O-acetyl-L-homoserine:methanethiol 3-amino-3-carboxypropyltransferase;, EC 2.5.1.49
   Hydrogen sulfide + O-Acetyl-L-homoserine → Acetate + L-Homocysteine  (c_ere)

10. Acetyl-CoA:L-homoserine O-acetyltransferase, EC 2.3.1.31
   Acetyl-CoA + L-Homoserine → CoA + O-Acetyl-L-homoserine  (c_ere)

11. O-Acetyl-L-homoserine succinate-lyase (adding cysteine), EC 2.5.1.48
   L-Cysteine + O-Acetyl-L-homoserine → Acetate + L-Cystathionine  (c_ere) Closed in the default model.

12. S-adenosylhomocysteine nucleosidase, EC 3.2.2.9
   S-Adenosyl-L-homocysteine + H2O → Adenine + S-Ribosyl-L-homocysteine  (c_ere)